A KEGG organism pathway
Organism: Streptomyces sp. CdTB01 (Prokaryotes > Bacteria > Actinomycetota > Streptomyces)
Genes are placed on KEGG's reference pathway by orthology. The organism may not use every step.

[Reaction sequence 1]
1. Pyruvate => (S)-2-Acetolactate. (S)-2-Acetolactate + CO2 <=> 2 Pyruvate (R00226, EC 2.2.1.6). Catalysed by acetolactate synthase I/II/III large subunit: AS200_15885, AS200_28525, AS200_36935, AS200_39040; acetolactate synthase I/III small subunit: AS200_15880.
2. (S)-2-Acetolactate <=> 3-Hydroxy-3-methyl-2-oxobutanoic acid (R05071, EC 1.1.1.86). Catalysed by ketol-acid reductoisomerase: AS200_15875.
3. 3-Hydroxy-3-methyl-2-oxobutanoic acid => (R)-2,3-Dihydroxy-3-methylbutanoate. (R)-2,3-Dihydroxy-3-methylbutanoate + NADP+ <=> 3-Hydroxy-3-methyl-2-oxobutanoic acid + NADPH + H+ (R04440, EC 1.1.1.86). Catalysed by ketol-acid reductoisomerase: AS200_15875.
  Alternative to steps 2-3: (S)-2-Acetolactate => (R)-2,3-Dihydroxy-3-methylbutanoate. (R)-2,3-Dihydroxy-3-methylbutanoate + NADP+ <=> (S)-2-Acetolactate + NADPH + H+ (R04439, EC 1.1.1.86). Catalysed by ketol-acid reductoisomerase: AS200_15875.
4. (R)-2,3-Dihydroxy-3-methylbutanoate => 3-Methyl-2-oxobutanoic acid. (R)-2,3-Dihydroxy-3-methylbutanoate <=> 3-Methyl-2-oxobutanoic acid + H2O (R04441, EC 4.2.1.9). Catalysed by dihydroxy-acid dehydratase: AS200_21535.
5. 3-Methyl-2-oxobutanoic acid <=> L-Valine. L-Valine + 2-Oxoglutarate <=> 3-Methyl-2-oxobutanoic acid + L-Glutamate (R01214, EC 2.6.1.42). Catalysed by branched-chain amino acid aminotransferase: AS200_15810, AS200_35920.
6. New starting compound: 2-Oxobutanoate => (S)-2-Aceto-2-hydroxybutanoate. Pyruvate + 2-Oxobutanoate <=> (S)-2-Aceto-2-hydroxybutanoate + CO2 (R08648, EC 2.2.1.6). Catalysed by acetolactate synthase I/II/III large subunit: AS200_15885, AS200_28525, AS200_36935, AS200_39040; acetolactate synthase I/III small subunit: AS200_15880.
7. (S)-2-Aceto-2-hydroxybutanoate <=> (R)-3-Hydroxy-3-methyl-2-oxopentanoate (R05069, EC 1.1.1.86). Catalysed by ketol-acid reductoisomerase: AS200_15875.
8. (R)-3-Hydroxy-3-methyl-2-oxopentanoate => (R)-2,3-Dihydroxy-3-methylpentanoate. (R)-2,3-Dihydroxy-3-methylpentanoate + NADP+ <=> (R)-3-Hydroxy-3-methyl-2-oxopentanoate + NADPH + H+ (R05068, EC 1.1.1.86). Catalysed by ketol-acid reductoisomerase: AS200_15875.
9. (R)-2,3-Dihydroxy-3-methylpentanoate => (S)-3-Methyl-2-oxopentanoic acid. (R)-2,3-Dihydroxy-3-methylpentanoate <=> (S)-3-Methyl-2-oxopentanoic acid + H2O (R05070, EC 4.2.1.9). Catalysed by dihydroxy-acid dehydratase: AS200_21535.
10. (S)-3-Methyl-2-oxopentanoic acid <=> L-Isoleucine. L-Isoleucine + 2-Oxoglutarate <=> (S)-3-Methyl-2-oxopentanoic acid + L-Glutamate (R02199, EC 2.6.1.42). Catalysed by branched-chain amino acid aminotransferase: AS200_15810, AS200_35920.

[Reaction sequence 2]
1. L-Aspartate => 4-Phospho-L-aspartate. ATP + L-Aspartate <=> ADP + 4-Phospho-L-aspartate (R00480, EC 2.7.2.4). Catalysed by aspartate kinase: AS200_22340.
2. 4-Phospho-L-aspartate => L-Aspartate 4-semialdehyde. L-Aspartate 4-semialdehyde + Orthophosphate + NADP+ <=> 4-Phospho-L-aspartate + NADPH + H+ (R02291, EC 1.2.1.11). Catalysed by aspartate-semialdehyde dehydrogenase: AS200_22335, AS200_29135.
3. L-Aspartate 4-semialdehyde => (2S,4S)-4-Hydroxy-2,3,4,5-tetrahydrodipicolinate. L-Aspartate 4-semialdehyde + Pyruvate <=> (2S,4S)-4-Hydroxy-2,3,4,5-tetrahydrodipicolinate + H2O (R10147, EC 4.3.3.7). Catalysed by 4-hydroxy-tetrahydrodipicolinate synthase: AS200_13320, AS200_29920, AS200_33590, AS200_33730.
4. (2S,4S)-4-Hydroxy-2,3,4,5-tetrahydrodipicolinate => 2,3,4,5-Tetrahydrodipicolinate. 2,3,4,5-Tetrahydrodipicolinate + NAD+ + H2O <=> (2S,4S)-4-Hydroxy-2,3,4,5-tetrahydrodipicolinate + NADH + H+ (R04198, EC 1.17.1.8). Catalysed by 4-hydroxy-tetrahydrodipicolinate reductase: AS200_13345. Alternatively: 2,3,4,5-Tetrahydrodipicolinate + NADP+ + H2O <=> (2S,4S)-4-Hydroxy-2,3,4,5-tetrahydrodipicolinate + NADPH + H+ (R04199, EC 1.17.1.8). Catalysed by 4-hydroxy-tetrahydrodipicolinate reductase: AS200_13345.
5. 2,3,4,5-Tetrahydrodipicolinate => N-Succinyl-2-L-amino-6-oxoheptanedioate. Succinyl-CoA + 2,3,4,5-Tetrahydrodipicolinate + H2O <=> CoA + N-Succinyl-2-L-amino-6-oxoheptanedioate (R04365, EC 2.3.1.117). Catalysed by 2,3,4,5-tetrahydropyridine-2,6-dicarboxylate N-succinyltransferase: AS200_33570.
6. N-Succinyl-2-L-amino-6-oxoheptanedioate => N-Succinyl-LL-2,6-diaminoheptanedioate. N-Succinyl-LL-2,6-diaminoheptanedioate + 2-Oxoglutarate <=> N-Succinyl-2-L-amino-6-oxoheptanedioate + L-Glutamate (R04475, EC 2.6.1.17). Catalysed by acetylornithine/N-succinyldiaminopimelate aminotransferase: AS200_35710; N-succinyldiaminopimelate aminotransferase: AS200_22550.
7. N-Succinyl-LL-2,6-diaminoheptanedioate => LL-2,6-Diaminoheptanedioate. N-Succinyl-LL-2,6-diaminoheptanedioate + H2O <=> Succinate + LL-2,6-Diaminoheptanedioate (R02734, EC 3.5.1.18). Catalysed by succinyl-diaminopimelate desuccinylase: AS200_18160, AS200_39615.
8. LL-2,6-Diaminoheptanedioate <=> meso-2,6-Diaminoheptanedioate (R02735, EC 5.1.1.7). Catalysed by diaminopimelate epimerase: AS200_13085.
9. meso-2,6-Diaminoheptanedioate => L-Lysine. meso-2,6-Diaminoheptanedioate <=> L-Lysine + CO2 (R00451, EC 4.1.1.20). Catalysed by diaminopimelate decarboxylase: AS200_02920, AS200_16730, AS200_27060.

[Reaction sequence 3]
1. 5-Phospho-alpha-D-ribose 1-diphosphate => 1-(5-Phospho-D-ribosyl)-ATP. 1-(5-Phospho-D-ribosyl)-ATP + Diphosphate <=> ATP + 5-Phospho-alpha-D-ribose 1-diphosphate (R01071, EC 2.4.2.17). Catalysed by ATP phosphoribosyltransferase: AS200_36465.
2. 1-(5-Phospho-D-ribosyl)-ATP => Phosphoribosyl-AMP. 1-(5-Phospho-D-ribosyl)-ATP + H2O <=> Phosphoribosyl-AMP + Diphosphate (R04035, EC 3.6.1.31). Catalysed by phosphoribosyl-ATP pyrophosphohydrolase: hisE (AS200_36460).
3. Phosphoribosyl-AMP => 5-(5-Phospho-D-ribosylaminoformimino)-1-(5-phosphoribosyl)-imidazole-4-carboxamide. Phosphoribosyl-AMP + H2O <=> 5-(5-Phospho-D-ribosylaminoformimino)-1-(5-phosphoribosyl)-imidazole-4-carboxamide (R04037, EC 3.5.4.19). Catalysed by phosphoribosyl-AMP cyclohydrolase: AS200_32695.
4. 5-(5-Phospho-D-ribosylaminoformimino)-1-(5-phosphoribosyl)-imidazole-4-carboxamide <=> N-(5'-Phospho-D-1'-ribulosylformimino)-5-amino-1-(5''-phospho-D-ribosyl)-4-imidazolecarboxamide (R04640, EC 5.3.1.16). Catalysed by phosphoribosyl isomerase A: AS200_32665.
5. N-(5'-Phospho-D-1'-ribulosylformimino)-5-amino-1-(5''-phospho-D-ribosyl)-4-imidazolecarboxamide => D-erythro-1-(Imidazol-4-yl)glycerol 3-phosphate. N-(5'-Phospho-D-1'-ribulosylformimino)-5-amino-1-(5''-phospho-D-ribosyl)-4-imidazolecarboxamide + L-Glutamine <=> D-erythro-1-(Imidazol-4-yl)glycerol 3-phosphate + 1-(5'-Phosphoribosyl)-5-amino-4-imidazolecarboxamide + L-Glutamate (R04558, EC 4.3.2.10). Catalysed by imidazole glycerol-phosphate synthase subunit HisF: AS200_32675; imidazole glycerol-phosphate synthase subunit HisH: AS200_32660.
6. D-erythro-1-(Imidazol-4-yl)glycerol 3-phosphate => 3-(Imidazol-4-yl)-2-oxopropyl phosphate. D-erythro-1-(Imidazol-4-yl)glycerol 3-phosphate <=> 3-(Imidazol-4-yl)-2-oxopropyl phosphate + H2O (R03457, EC 4.2.1.19). Catalysed by imidazoleglycerol-phosphate dehydratase: AS200_32650.
7. 3-(Imidazol-4-yl)-2-oxopropyl phosphate => L-Histidinol phosphate. L-Histidinol phosphate + 2-Oxoglutarate <=> 3-(Imidazol-4-yl)-2-oxopropyl phosphate + L-Glutamate (R03243, EC 2.6.1.9). Catalysed by histidinol-phosphate aminotransferase: AS200_02460, AS200_02775, AS200_23700, AS200_32645, AS200_33935.
8. L-Histidinol phosphate => L-Histidinol. L-Histidinol phosphate + H2O <=> L-Histidinol + Orthophosphate (R03013, EC 3.1.3.15). Catalysed by histidinol-phosphatase: AS200_17790, AS200_42470.
9. L-Histidinol => L-Histidinal. L-Histidinol + NAD+ <=> L-Histidinal + NADH + H+ (R03012, EC 1.1.1.23). Catalysed by histidinol dehydrogenase: AS200_32640.
10. L-Histidinal => L-Histidine. L-Histidinal + H2O + NAD+ <=> L-Histidine + NADH + H+ (R01163, EC 1.1.1.23). Catalysed by histidinol dehydrogenase: AS200_32640.

[Reaction sequence 4]
1. Glycerone phosphate <=> D-Glyceraldehyde 3-phosphate. D-Glyceraldehyde 3-phosphate <=> Glycerone phosphate (R01015, EC 5.3.1.1). Catalysed by triosephosphate isomerase (TIM): AS200_33370.
2. D-Glyceraldehyde 3-phosphate <=> 3-Phospho-D-glyceroyl phosphate. D-Glyceraldehyde 3-phosphate + Orthophosphate + NAD+ <=> 3-Phospho-D-glyceroyl phosphate + NADH + H+ (R01061, EC 1.2.1.12). Catalysed by glyceraldehyde 3-phosphate dehydrogenase (phosphorylating): AS200_05395, AS200_33360, AS200_39330, AS200_39770.
3. 3-Phospho-D-glyceroyl phosphate <=> 3-Phospho-D-glycerate. ATP + 3-Phospho-D-glycerate <=> ADP + 3-Phospho-D-glyceroyl phosphate (R01512, EC 2.7.2.3). Catalysed by phosphoglycerate kinase: pgk (AS200_33365).
4. 3-Phospho-D-glycerate <=> 2-Phospho-D-glycerate. 2-Phospho-D-glycerate <=> 3-Phospho-D-glycerate (R01518, EC 5.4.2.11). Catalysed by 2,3-bisphosphoglycerate-dependent phosphoglycerate mutase: AS200_24990.
5. 2-Phospho-D-glycerate <=> Phosphoenolpyruvate. 2-Phospho-D-glycerate <=> Phosphoenolpyruvate + H2O (R00658, EC 4.2.1.11). Catalysed by enolase 1/2/3: eno (AS200_26900).
6. Phosphoenolpyruvate => Pyruvate. ATP + Pyruvate <=> ADP + Phosphoenolpyruvate (R00200, EC 2.7.1.40). Catalysed by pyruvate kinase: AS200_16375, AS200_32935.

[Reaction sequence 5]
1. L-Aspartate => 4-Phospho-L-aspartate. Reaction R00480 (AS200_22340), as in step 1 of reaction sequence 2.
2. 4-Phospho-L-aspartate => L-Aspartate 4-semialdehyde. Reaction R02291 (AS200_22335, AS200_29135), as in step 2 of reaction sequence 2.
3. L-Aspartate 4-semialdehyde => L-Homoserine. L-Homoserine + NAD+ <=> L-Aspartate 4-semialdehyde + NADH + H+ (R01773, EC 1.1.1.3). Catalysed by homoserine dehydrogenase: AS200_16725. Alternatively: L-Homoserine + NADP+ <=> L-Aspartate 4-semialdehyde + NADPH + H+ (R01775, EC 1.1.1.3). Catalysed by homoserine dehydrogenase: AS200_16725.
4. L-Homoserine => O-Phospho-L-homoserine. ATP + L-Homoserine <=> ADP + O-Phospho-L-homoserine (R01771, EC 2.7.1.39). Catalysed by homoserine kinase: AS200_16715.
5. O-Phospho-L-homoserine => L-Threonine. O-Phospho-L-homoserine + H2O <=> L-Threonine + Orthophosphate (R01466, EC 4.2.3.1). Catalysed by threonine synthase: AS200_16720, AS200_25435.

[Reaction sequence 6]
1. L-Glutamate => N-Acetyl-L-glutamate. Acetyl-CoA + L-Glutamate <=> CoA + N-Acetyl-L-glutamate (R00259, EC 2.3.1.1). Catalysed by amino-acid N-acetyltransferase: AS200_21655; glutamate N-acetyltransferase / amino-acid N-acetyltransferase: AS200_35700; N-acetylglutamate synthase: AS200_18185.
2. N-Acetyl-L-glutamate => N-Acetyl-L-glutamate 5-phosphate. ATP + N-Acetyl-L-glutamate <=> ADP + N-Acetyl-L-glutamate 5-phosphate (R02649, EC 2.7.2.8). Catalysed by acetylglutamate kinase: AS200_35705.
3. N-Acetyl-L-glutamate 5-phosphate => N-Acetyl-L-glutamate 5-semialdehyde. N-Acetyl-L-glutamate 5-semialdehyde + Orthophosphate + NADP+ <=> N-Acetyl-L-glutamate 5-phosphate + NADPH + H+ (R03443, EC 1.2.1.38). Catalysed by N-acetyl-gamma-glutamyl-phosphate reductase: AS200_35695.
4. N-Acetyl-L-glutamate 5-semialdehyde => N-Acetylornithine. N-Acetylornithine + 2-Oxoglutarate <=> N-Acetyl-L-glutamate 5-semialdehyde + L-Glutamate (R02283, EC 2.6.1.11). Catalysed by acetylornithine/N-succinyldiaminopimelate aminotransferase: AS200_35710.
5. N-Acetylornithine => L-Ornithine. N-Acetylornithine + L-Glutamate <=> L-Ornithine + N-Acetyl-L-glutamate (R02282, EC 2.3.1.35). Catalysed by glutamate N-acetyltransferase / amino-acid N-acetyltransferase: AS200_35700.

[Reaction sequence 7]
1. D-Fructose 6-phosphate + D-Glyceraldehyde 3-phosphate <=> D-Erythrose 4-phosphate + D-Xylulose 5-phosphate (R01067, EC 2.2.1.1). Catalysed by transketolase: AS200_00810, AS200_10030, AS200_10700, AS200_33455.
2. D-Erythrose 4-phosphate + D-Fructose 6-phosphate <=> Sedoheptulose 7-phosphate + D-Glyceraldehyde 3-phosphate. Sedoheptulose 7-phosphate + D-Glyceraldehyde 3-phosphate <=> D-Erythrose 4-phosphate + D-Fructose 6-phosphate (R08575, EC 2.2.1.2). Catalysed by transaldolase: AS200_00815, AS200_10035, AS200_33450.
3. Sedoheptulose 7-phosphate + D-Glyceraldehyde 3-phosphate <=> D-Ribose 5-phosphate + D-Xylulose 5-phosphate (R01641, EC 2.2.1.1). Catalysed by transketolase: AS200_00810, AS200_10030, AS200_10700, AS200_33455.
4. D-Xylulose 5-phosphate <=> D-Ribulose 5-phosphate. D-Ribulose 5-phosphate <=> D-Xylulose 5-phosphate (R01529, EC 5.1.3.1). Catalysed by ribulose-phosphate 3-epimerase: AS200_36335.
5. D-Ribulose 5-phosphate <=> D-Ribose 5-phosphate. D-Ribose 5-phosphate <=> D-Ribulose 5-phosphate (R01056, EC 5.3.1.6). Catalysed by ribose 5-phosphate isomerase B: AS200_29310, AS200_39155.

[Reaction sequence 8]
1. 3-Phospho-D-glycerate <=> 3-Phosphonooxypyruvate. 3-Phospho-D-glycerate + NAD+ <=> 3-Phosphonooxypyruvate + NADH + H+ (R01513, EC 1.1.1.95). Catalysed by D-3-phosphoglycerate dehydrogenase / 2-oxoglutarate reductase: AS200_15870, AS200_29210.
2. 3-Phosphonooxypyruvate <=> O-Phospho-L-serine. O-Phospho-L-serine + 2-Oxoglutarate <=> 3-Phosphonooxypyruvate + L-Glutamate (R04173, EC 2.6.1.52). Catalysed by phosphoserine aminotransferase: AS200_25695.
3. O-Phospho-L-serine => L-Serine. O-Phospho-L-serine + H2O <=> L-Serine + Orthophosphate (R00582, EC 3.1.3.3). Catalysed by phosphoserine phosphatase: AS200_34260.

[Reaction sequence 9]
1. Oxaloacetate + Acetyl-CoA => Citrate. Citrate + CoA <=> Acetyl-CoA + H2O + Oxaloacetate (R00351, EC 2.3.3.1). Catalysed by citrate synthase: AS200_12850, AS200_12855, AS200_25785, AS200_28685.
2. Citrate => Isocitrate. Citrate <=> cis-Aconitate + H2O (R01325, EC 4.2.1.3). Catalysed by aconitate hydratase: acnA (AS200_12450). Then: Isocitrate <=> cis-Aconitate + H2O (R01900, EC 4.2.1.3). Catalysed by aconitate hydratase: acnA. Alternatively: Citrate <=> Isocitrate (R01324, EC 4.2.1.3). Catalysed by aconitate hydratase: acnA.
3. Isocitrate => 2-Oxoglutarate. Isocitrate + NADP+ <=> Oxalosuccinate + NADPH + H+ (R01899, EC 1.1.1.42). Catalysed by isocitrate dehydrogenase: AS200_08195. Then: Oxalosuccinate <=> 2-Oxoglutarate + CO2 (R00268, EC 1.1.1.42). Catalysed by isocitrate dehydrogenase: AS200_08195. Alternatively: Isocitrate + NADP+ <=> 2-Oxoglutarate + CO2 + NADPH + H+ (R00267, EC 1.1.1.42). Catalysed by isocitrate dehydrogenase: AS200_08195.

[Reaction sequence 10]
1. L-Glutamate => L-Glutamyl 5-phosphate. ATP + L-Glutamate <=> ADP + L-Glutamyl 5-phosphate (R00239, EC 2.7.2.11). Catalysed by glutamate 5-kinase: AS200_29510.
2. L-Glutamyl 5-phosphate => L-Glutamate 5-semialdehyde. L-Glutamate 5-semialdehyde + Orthophosphate + NADP+ <=> L-Glutamyl 5-phosphate + NADPH + H+ (R03313, EC 1.2.1.41). Catalysed by glutamate-5-semialdehyde dehydrogenase: AS200_02890, AS200_29520.
3. L-Glutamate 5-semialdehyde => (S)-1-Pyrroline-5-carboxylate. L-Glutamate 5-semialdehyde <=> (S)-1-Pyrroline-5-carboxylate + H2O (R03314). Non-enzymatic.
4. (S)-1-Pyrroline-5-carboxylate => L-Proline. L-Proline + NADP+ <=> (S)-1-Pyrroline-5-carboxylate + NADPH + H+ (R01251, EC 1.5.1.2). Catalysed by pyrroline-5-carboxylate reductase: AS200_21495.

[Reaction sequence 11]
1. Carbamoyl phosphate + L-Ornithine => L-Citrulline. Carbamoyl phosphate + L-Ornithine <=> Orthophosphate + L-Citrulline (R01398, EC 2.1.3.3). Catalysed by ornithine carbamoyltransferase: AS200_00945, AS200_12535, AS200_25110, AS200_39700.
2. L-Citrulline + L-Aspartate => N-(L-Arginino)succinate. ATP + L-Citrulline + L-Aspartate <=> AMP + Diphosphate + N-(L-Arginino)succinate (R01954, EC 6.3.4.5). Catalysed by argininosuccinate synthase: AS200_07190.
3. N-(L-Arginino)succinate => L-Arginine + Fumarate. N-(L-Arginino)succinate <=> Fumarate + L-Arginine (R01086, EC 4.3.2.1). Catalysed by argininosuccinate lyase: AS200_00880, AS200_35765.

[Reaction sequence 12]
1. L-Serine + L-Homocysteine => L-Cystathionine. L-Serine + L-Homocysteine <=> L-Cystathionine + H2O (R01290, EC 4.2.1.22). Catalysed by cystathionine beta-synthase: AS200_27005.
2. L-Cystathionine => L-Cysteine. L-Cystathionine + H2O <=> L-Cysteine + Ammonia + 2-Oxobutanoate (R01001, EC 4.4.1.1). Catalysed by cystathionine gamma-lyase: AS200_23635.

[Reaction sequence 13 (genes listed for only part of it)]
1. L-Aspartate => 4-Phospho-L-aspartate. Reaction R00480 (AS200_22340), as in step 1 of reaction sequence 2.
2. 4-Phospho-L-aspartate => L-Aspartate 4-semialdehyde. Reaction R02291 (AS200_22335, AS200_29135), as in step 2 of reaction sequence 2.
3. L-Aspartate 4-semialdehyde => L-Homoserine. Reaction R01773 (AS200_16725), as in step 3 of reaction sequence 5. Alternatively: Reaction R01775 (AS200_16725), as in step 3 of reaction sequence 5.
4. L-Homoserine => O-Succinyl-L-homoserine. Succinyl-CoA + L-Homoserine <=> CoA + O-Succinyl-L-homoserine (R01777, EC 2.3.1.46). Catalysed by homoserine O-acetyltransferase/O-succinyltransferase: AS200_42935.
5. O-Succinyl-L-homoserine => L-Cystathionine. O-Succinyl-L-homoserine + L-Cysteine <=> L-Cystathionine + Succinate (R03260, EC 2.5.1.48). Catalysed by cystathionine gamma-synthase: AS200_18930.
6. From the product of step 3: L-Homoserine => O-Phospho-L-homoserine. Reaction R01771 (AS200_16715), as in step 4 of reaction sequence 5.
7. O-Phospho-L-homoserine => L-Cystathionine. Reaction R13363. No gene is listed for this step.
8. L-Cystathionine => L-Homocysteine. Reaction R01286. No gene is listed for this step.
9. L-Homocysteine => L-Methionine. 5-Methyltetrahydrofolate + L-Homocysteine <=> Tetrahydrofolate + L-Methionine (R00946, EC 2.1.1.13). Catalysed by 5-methyltetrahydrofolate--homocysteine methyltransferase: AS200_35185.

[Reaction sequence 14 (genes listed for only part of it)]
1. Phosphoenolpyruvate + D-Erythrose 4-phosphate => 2-Dehydro-3-deoxy-D-arabino-heptonate 7-phosphate. Phosphoenolpyruvate + D-Erythrose 4-phosphate + H2O <=> 2-Dehydro-3-deoxy-D-arabino-heptonate 7-phosphate + Orthophosphate (R01826, EC 2.5.1.54). Catalysed by 3-deoxy-7-phosphoheptulonate synthase: AS200_32310.
2. 2-Dehydro-3-deoxy-D-arabino-heptonate 7-phosphate => 3-Dehydroquinate. 2-Dehydro-3-deoxy-D-arabino-heptonate 7-phosphate <=> 3-Dehydroquinate + Orthophosphate (R03083, EC 4.2.3.4). Catalysed by 3-dehydroquinate synthase: AS200_36215.
3. 3-Dehydroquinate => 3-Dehydroshikimate. 3-Dehydroquinate <=> 3-Dehydroshikimate + H2O (R03084, EC 4.2.1.10). Catalysed by 3-dehydroquinate dehydratase II: AS200_33280.
4. 3-Dehydroshikimate => Shikimate. Reaction R02413. No gene is listed for this step.
5. Shikimate => Shikimate 3-phosphate. ATP + Shikimate <=> ADP + Shikimate 3-phosphate (R02412, EC 2.7.1.71). Catalysed by shikimate kinase: AS200_36210.
6. Shikimate 3-phosphate => 5-O-(1-Carboxyvinyl)-3-phosphoshikimate. Phosphoenolpyruvate + Shikimate 3-phosphate <=> Orthophosphate + 5-O-(1-Carboxyvinyl)-3-phosphoshikimate (R03460, EC 2.5.1.19). Catalysed by 3-phosphoshikimate 1-carboxyvinyltransferase: AS200_17770, AS200_28585.
7. 5-O-(1-Carboxyvinyl)-3-phosphoshikimate => Chorismate. 5-O-(1-Carboxyvinyl)-3-phosphoshikimate <=> Chorismate + Orthophosphate (R01714, EC 4.2.3.5). Catalysed by chorismate synthase: AS200_36205.

[Reaction sequence 15]
1. Chorismate => Anthranilate. Chorismate + Ammonia <=> Anthranilate + Pyruvate + H2O (R00985, EC 4.1.3.27). Catalysed by anthranilate synthase component I: AS200_32700. Alternatively: Chorismate + L-Glutamine <=> Anthranilate + Pyruvate + L-Glutamate (R00986, EC 4.1.3.27). Catalysed by anthranilate synthase component I: AS200_32700.
2. Anthranilate => N-(5-Phospho-D-ribosyl)anthranilate. N-(5-Phospho-D-ribosyl)anthranilate + Diphosphate <=> Anthranilate + 5-Phospho-alpha-D-ribose 1-diphosphate (R01073, EC 2.4.2.18). Catalysed by anthranilate phosphoribosyltransferase: AS200_32165.
3. N-(5-Phospho-D-ribosyl)anthranilate <=> 1-(2-Carboxyphenylamino)-1-deoxy-D-ribulose 5-phosphate (R03509, EC 5.3.1.24). Catalysed by phosphoribosyl isomerase A: AS200_32665.
4. 1-(2-Carboxyphenylamino)-1-deoxy-D-ribulose 5-phosphate => Indoleglycerol phosphate. 1-(2-Carboxyphenylamino)-1-deoxy-D-ribulose 5-phosphate <=> Indoleglycerol phosphate + CO2 + H2O (R03508, EC 4.1.1.48). Catalysed by indole-3-glycerol phosphate synthase: AS200_32725.
5. Indoleglycerol phosphate => L-Tryptophan. L-Serine + Indoleglycerol phosphate <=> L-Tryptophan + D-Glyceraldehyde 3-phosphate + H2O (R02722, EC 4.2.1.20). Catalysed by tryptophan synthase alpha chain: AS200_32735; tryptophan synthase beta chain: AS200_32730.

[Reaction sequence 16]
1. Chorismate <=> Prephenate (R01715, EC 5.4.99.5). Catalysed by chorismate mutase: AS200_32900; chorismate mutase: AS200_13730, AS200_19855; chorismate mutase: AS200_34520.
2. Prephenate => Phenylpyruvate. Prephenate <=> Phenylpyruvate + H2O + CO2 (R01373, EC 4.2.1.51). Catalysed by prephenate dehydratase: AS200_06905, AS200_23795.
3. Phenylpyruvate => L-Phenylalanine. L-Phenylalanine + 2-Oxoglutarate <=> Phenylpyruvate + L-Glutamate (R00694, EC 2.6.1.1, 2.6.1.9). Catalysed by aspartate aminotransferase: AS200_20395, AS200_22035; histidinol-phosphate aminotransferase: AS200_02460, AS200_02775, AS200_23700, AS200_32645, AS200_33935.

[Reaction sequence 17]
1. Chorismate => Prephenate. Reaction R01715 (AS200_32900, AS200_13730, AS200_19855, AS200_34520), as in step 1 of reaction sequence 16.
2. Prephenate => 3-(4-Hydroxyphenyl)pyruvate. Prephenate + NAD+ <=> 3-(4-Hydroxyphenyl)pyruvate + CO2 + NADH + H+ (R01728, EC 1.3.1.12). Catalysed by prephenate dehydrogenase: AS200_34525.
3. 3-(4-Hydroxyphenyl)pyruvate => L-Tyrosine. L-Tyrosine + 2-Oxoglutarate <=> 3-(4-Hydroxyphenyl)pyruvate + L-Glutamate (R00734, EC 2.6.1.1, 2.6.1.9). Catalysed by aspartate aminotransferase: AS200_20395, AS200_22035; histidinol-phosphate aminotransferase: AS200_02460, AS200_02775, AS200_23700, AS200_32645, AS200_33935.

[Reaction sequence 18 (genes listed for only part of it)]
1. L-2-Aminoadipate => LysW-gamma-L-alpha-aminoadipate. L-2-Aminoadipate + alpha-Aminoadipate carrier protein LysW + ATP <=> LysW-gamma-L-alpha-aminoadipate + ADP + Orthophosphate (R09775, EC 6.3.2.43). Catalysed by [lysine-biosynthesis-protein LysW]---L-2-aminoadipate ligase: AS200_22005.
2. LysW-gamma-L-alpha-aminoadipate => LysW-gamma-L-alpha-aminoadipyl 6-phosphate. LysW-gamma-L-alpha-aminoadipate + ATP <=> LysW-gamma-L-alpha-aminoadipyl 6-phosphate + ADP (R09776, EC 2.7.2.17). Catalysed by [amino group carrier protein]-L-2-aminoadipate/L-glutamate 6-kinase: AS200_22015.
3. LysW-gamma-L-alpha-aminoadipyl 6-phosphate => LysW-gamma-L-alpha-aminoadipate 6-semialdehyde. LysW-gamma-L-alpha-aminoadipyl 6-phosphate + NADPH + H+ <=> LysW-gamma-L-alpha-aminoadipate 6-semialdehyde + NADP+ + Orthophosphate (R09777, EC 1.2.1.103). Catalysed by [amino group carrier protein]-6-phospho-L-2-aminoadipate/5-phospho-L-glutamate reductase: AS200_22010.
4. LysW-gamma-L-alpha-aminoadipate 6-semialdehyde => LysW-gamma-L-lysine. Reaction R09778. No gene is listed for this step.
5. LysW-gamma-L-lysine => L-Lysine. Reaction R09779. No gene is listed for this step.

[Reaction sequence 19 (genes listed for only part of it)]
1. Pyruvate => (R)-2-Methylmalate. Reaction R07399. No gene is listed for this step.
2. (R)-2-Methylmalate => 2-Methylmaleate. (R)-2-Methylmalate <=> 2-Methylmaleate + H2O (R03896, EC 4.2.1.35). Catalysed by 3-isopropylmalate/(R)-2-methylmalate dehydratase large subunit: AS200_15620; 3-isopropylmalate/(R)-2-methylmalate dehydratase small subunit: AS200_15615.
3. 2-Methylmaleate => D-erythro-3-Methylmalate. 2-Methylmaleate + H2O <=> D-erythro-3-Methylmalate (R03898, EC 4.2.1.35). Catalysed by 3-isopropylmalate/(R)-2-methylmalate dehydratase large subunit: AS200_15620; 3-isopropylmalate/(R)-2-methylmalate dehydratase small subunit: AS200_15615.
4. D-erythro-3-Methylmalate => 2-Oxobutanoate. 2-Oxobutanoate + CO2 + NADH + H+ <=> D-erythro-3-Methylmalate + NAD+ (R00994, EC 1.1.1.85). Catalysed by 3-isopropylmalate dehydrogenase: AS200_15815.

[Reaction sequence 20 (genes listed for only part of it)]
1. D-Ribulose 5-phosphate + Formaldehyde <=> D-arabino-Hex-3-ulose 6-phosphate. Reaction R05338. No gene is listed for this step.
2. D-arabino-Hex-3-ulose 6-phosphate <=> D-Fructose 6-phosphate. Reaction R05339. No gene is listed for this step.
3. D-Fructose 6-phosphate <=> D-Fructose 1,6-bisphosphate. ATP + D-Fructose 6-phosphate <=> ADP + D-Fructose 1,6-bisphosphate (R00756, EC 2.7.1.11). Catalysed by ATP-dependent phosphofructokinase / diphosphate-dependent phosphofructokinase: AS200_16360, AS200_32295, AS200_37640, AS200_41315.
4. D-Fructose 1,6-bisphosphate <=> D-Glyceraldehyde 3-phosphate. D-Fructose 1,6-bisphosphate <=> Glycerone phosphate + D-Glyceraldehyde 3-phosphate (R01068, EC 4.1.2.13). Catalysed by fructose-bisphosphate aldolase, class II: AS200_22510, AS200_39130; fructose-bisphosphate aldolase, class I: AS200_41310.

[Further reactions]
  L-Threonine => 2-Oxobutanoate. L-Threonine <=> 2-Oxobutanoate + Ammonia (R00996, EC 4.3.1.19). Catalysed by threonine dehydratase: AS200_18910, AS200_40845.
  L-Methionine => S-Adenosyl-L-methionine. Orthophosphate + Diphosphate + S-Adenosyl-L-methionine <=> ATP + L-Methionine + H2O (R00177, EC 2.5.1.6). Catalysed by S-adenosylmethionine synthetase: AS200_36305.
  LysW-L-glutamate => LysW-L-glutamyl 5-phosphate. LysW-L-glutamate + ATP <=> LysW-L-glutamyl 5-phosphate + ADP (R10930, EC 2.7.2.19). Catalysed by [amino group carrier protein]-L-2-aminoadipate/L-glutamate 6-kinase: AS200_22015.
  LysW-L-glutamyl 5-phosphate => LysW-L-glutamate 5-semialdehyde. LysW-L-glutamyl 5-phosphate + NADPH + H+ <=> LysW-L-glutamate 5-semialdehyde + NADP+ + Orthophosphate (R10931, EC 1.2.1.106). Catalysed by [amino group carrier protein]-6-phospho-L-2-aminoadipate/5-phospho-L-glutamate reductase: AS200_22010.
  L-Arogenate => L-Phenylalanine. L-Arogenate <=> L-Phenylalanine + H2O + CO2 (R00691, EC 4.2.1.51). Catalysed by prephenate dehydratase: AS200_06905, AS200_23795.
  D-Ribose 5-phosphate => 5-Phospho-alpha-D-ribose 1-diphosphate. ATP + D-Ribose 5-phosphate <=> AMP + 5-Phospho-alpha-D-ribose 1-diphosphate (R01049, EC 2.7.6.1). Catalysed by ribose-phosphate pyrophosphokinase: AS200_06490, AS200_26755.
  N6-(L-1,3-Dicarboxypropyl)-L-lysine => L-Lysine. N6-(L-1,3-Dicarboxypropyl)-L-lysine + NAD+ + H2O <=> L-Lysine + 2-Oxoglutarate + NADH + H+ (R00715, EC 1.5.1.7). Catalysed by saccharopine dehydrogenase (NAD+, L-lysine forming): AS200_10130.
  L-Aspartate 4-semialdehyde => L-2,4-Diaminobutanoate. L-Glutamate + L-Aspartate 4-semialdehyde <=> 2-Oxoglutarate + L-2,4-Diaminobutanoate (R06977, EC 2.6.1.76). Catalysed by diaminobutyrate-2-oxoglutarate transaminase: AS200_33885.
  Pyruvate => Oxaloacetate. ATP + Pyruvate + HCO3- <=> ADP + Orthophosphate + Oxaloacetate (R00344, EC 6.4.1.1). Catalysed by pyruvate carboxylase: AS200_37785.
  3-Methyl-2-oxobutanoic acid => alpha-Isopropylmalate. alpha-Isopropylmalate + CoA <=> Acetyl-CoA + 3-Methyl-2-oxobutanoic acid + H2O (R01213, EC 2.3.3.13). Catalysed by 2-isopropylmalate synthase: AS200_15780, AS200_29890.
  alpha-Isopropylmalate => (2R,3S)-3-Isopropylmalate. (2R,3S)-3-Isopropylmalate <=> alpha-Isopropylmalate (R10170, EC 4.2.1.33). Catalysed by 3-isopropylmalate/(R)-2-methylmalate dehydratase large subunit: AS200_15620; 3-isopropylmalate/(R)-2-methylmalate dehydratase small subunit: AS200_15615.
  (2R,3S)-3-Isopropylmalate => 4-Methyl-2-oxopentanoate. (2R,3S)-3-Isopropylmalate + NAD+ <=> 4-Methyl-2-oxopentanoate + CO2 + NADH + H+ (R10052, EC 1.1.1.85). Catalysed by 3-isopropylmalate dehydrogenase: AS200_15815.
  L-Aspartate <=> Oxaloacetate. L-Aspartate + 2-Oxoglutarate <=> Oxaloacetate + L-Glutamate (R00355, EC 2.6.1.1). Catalysed by aspartate aminotransferase: AS200_20395, AS200_22035.
  L-Aspartate => L-Asparagine. ATP + L-Aspartate + L-Glutamine + H2O <=> AMP + Diphosphate + L-Asparagine + L-Glutamate (R00578, EC 6.3.5.4). Catalysed by asparagine synthase (glutamine-hydrolysing): AS200_04670, AS200_04920, AS200_25105, AS200_41495.
  L-Glutamate => L-Glutamine. ATP + L-Glutamate + Ammonia <=> ADP + Orthophosphate + L-Glutamine (R00253, EC 6.3.1.2). Catalysed by glutamine synthetase: AS200_00605, AS200_01365, AS200_08715, AS200_31615, AS200_31780, AS200_31870, AS200_35530.
  L-Glutamine => L-Glutamate. 2 L-Glutamate + NADP+ <=> L-Glutamine + 2-Oxoglutarate + NADPH + H+ (R00114, EC 1.4.1.13). Catalysed by glutamate synthase (NADPH) large chain: AS200_32790; glutamate synthase (NADPH) small chain: gltD (AS200_32795), gltD (AS200_33180).
  L-Threonine <=> Glycine. L-Threonine <=> Glycine + Acetaldehyde (R00751, EC 4.1.2.48). Catalysed by threonine aldolase: AS200_38365.
  Glycine <=> L-Serine. 5,10-Methylenetetrahydrofolate + Glycine + H2O <=> Tetrahydrofolate + L-Serine (R00945, EC 2.1.2.1). Catalysed by glycine hydroxymethyltransferase: AS200_16125, AS200_16670, AS200_19560, AS200_38870.
  L-Serine => Pyruvate. L-Serine <=> Pyruvate + Ammonia (R00220, EC 4.3.1.17, 4.3.1.19). Catalysed by L-serine dehydratase: AS200_16130; threonine dehydratase: AS200_18910, AS200_40845.
  2-Oxoglutarate <=> L-Glutamate. L-Alanine + 2-Oxoglutarate <=> Pyruvate + L-Glutamate (R00258, EC 2.6.1.2). Catalysed by alanine-synthesizing transaminase: AS200_18805.
  (S)-1-Pyrroline-5-carboxylate => L-Proline. L-Proline + NAD+ <=> (S)-1-Pyrroline-5-carboxylate + NADH + H+ (R01248, EC 1.5.1.2). Catalysed by pyrroline-5-carboxylate reductase: AS200_21495.
  L-Histidinol => L-Histidine. L-Histidinol + 2 NAD+ + H2O <=> L-Histidine + 2 NADH + 2 H+ (R01158, EC 1.1.1.23). Catalysed by histidinol dehydrogenase: AS200_32640.
  L-Leucine <=> 4-Methyl-2-oxopentanoate. L-Leucine + 2-Oxoglutarate <=> 4-Methyl-2-oxopentanoate + L-Glutamate (R01090, EC 2.6.1.42). Catalysed by branched-chain amino acid aminotransferase: AS200_15810, AS200_35920.

The pathway described above: Biosynthesis of amino acids - Streptomyces sp. CdTB01
KEGG pathway scx01230
Class: Pathway map

[Modules complete in this genome]
  Valine/isoleucine biosynthesis, pyruvate => valine / 2-oxobutanoate => isoleucine (M00019)
  Serine biosynthesis, glycerate-3P => serine (M00020)
  Histidine biosynthesis, PRPP => histidine (M00026)
  Ornithine biosynthesis, glutamate => ornithine (M00028)
  Ectoine biosynthesis, aspartate => ectoine (M00033)
  Cysteine biosynthesis, homocysteine + serine => cysteine (M00338)
  Citrate cycle, first carbon oxidation, oxaloacetate => 2-oxoglutarate (M00010)
  Glycolysis, core module involving three-carbon compounds (M00002)
  PRPP biosynthesis, ribose-5P => PRPP (M00005)
  Pentose phosphate pathway, non-oxidative phase, fructose-6P => ribose-5P (M00007)
  Proline biosynthesis, glutamate => proline (M00015)
  Lysine biosynthesis, succinyl-DAP pathway, aspartate => lysine (M00016)
  Threonine biosynthesis, aspartate => homoserine => threonine (M00018)
  Isoleucine biosynthesis, threonine => 2-oxobutanoate => isoleucine (M00570)
  Leucine biosynthesis, 2-oxoisovalerate => 2-oxoisocaproate (M00432)
  Arginine biosynthesis, ornithine => arginine (M00844)
